One subsystem of Lactobacillus senioris DSM 24302 = JCM 17472 (Tjmoutinho/Lactobacillus), a genome-scale metabolic model of Lentilactobacillus senioris DSM 24302 = JCM 17472: 3 reactions and 2 genes.
The model file names no subsystems; reactions are grouped by the subsystem or pathway that their identifiers have in BiGG, VMH, KEGG or MetaCyc, so a group may be only a fragment of its pathway.

1. glutamate racemase, EC 5.1.1.3
   L-Glutamate <-> D-Glutamate  (cytosol)
   Genes: 1423802_._4_._peg_._1575

2. UDP-N-acetylmuramoyl-L-alanine:D-glutamate ligase(ADP-forming), EC 6.3.2.9
   ATP + D-Glutamate + UDP-N-acetylmuramoyl-L-alanine -> ADP + Phosphate + H+ + UDP-N-acetylmuramoyl-L-alanyl-D-glutamate  (cytosol)
   Genes: 1423802_._4_._peg_._65

3. UDP-N-acetylmuramate:L-alanine ligase (ADP-forming), EC 6.3.2.8
   ATP + L-Alanine + UDP-MurNAc -> ADP + Phosphate + H+ + UDP-N-acetylmuramoyl-L-alanine  (cytosol)

Subsystem: D-Glutamine and D-glutamate metabolism